# Cardiolipin Biosynthesis CL(i-13:0/i-15:0/a-25:0/a-25:0) (SMP0057958, PW058883)

Organism: Homo sapiens
Category: Disease

## Reactions
1. NADH + Dihydroxyacetone phosphate + Hydrogen Ion => NAD + Glycerol 3-phosphate; catalyst: Glycerol-3-phosphate dehydrogenase [NAD(+)], cytoplasmic (GPD1)
2. Isotridecanoyl-CoA + Glycerol 3-phosphate => Coenzyme A + LPA(i-13:0/0:0); catalyst: Glycerol-3-phosphate acyltransferase 1, mitochondrial (GPAM)
3. LPA(i-13:0/0:0) + Isopentadecanoyl-CoA => Coenzyme A + PA(i-13:0/i-15:0); catalyst: 1-acyl-sn-glycerol-3-phosphate acyltransferase epsilon (AGPAT5)
4. PA(i-13:0/i-15:0) + Cytidine triphosphate => CDP-DG(i-13:0/i-15:0) + Pyrophosphate; catalyst: Phosphatidate cytidylyltransferase 2 (CDS2); EC 2.7.7.41
5. CDP-DG(i-13:0/i-15:0) + Glycerol 3-phosphate => Cytidine monophosphate + PGP(i-13:0/i-15:0); catalyst: CDP-diacylglycerol--glycerol-3-phosphate 3-phosphatidyltransferase, mitochondrial (PGS1); EC 2.7.8.5
6. Water + PGP(i-13:0/i-15:0) => PG(i-13:0/i-15:0) + Phosphate; catalyst: Phosphatidylglycerophosphatase and protein-tyrosine phosphatase 1 (PTPMT1)
7. PG(i-13:0/i-15:0) + CDP-DG(a-25:0/a-25:0) => Cytidine monophosphate + CL(i-13:0/i-15:0/a-25:0/a-25:0); catalyst: Cardiolipin synthase (CRLS1)

## Linked pathways
Glycolysis via Dihydroxyacetone phosphate

## Proteins
Phosphatidate cytidylyltransferase 2 (CDS2, O95674); Cardiolipin synthase (CRLS1, Q9UJA2); CDP-diacylglycerol--glycerol-3-phosphate 3-phosphatidyltransferase, mitochondrial (PGS1, Q32NB8); Glycerol-3-phosphate acyltransferase 1, mitochondrial (GPAM, Q9HCL2); Glycerol-3-phosphate dehydrogenase [NAD(+)], cytoplasmic (GPD1, P21695); Phosphatidylglycerophosphatase and protein-tyrosine phosphatase 1 (PTPMT1, Q8WUK0); 1-acyl-sn-glycerol-3-phosphate acyltransferase epsilon (AGPAT5, Q9NUQ2)

## Metabolites
CDP-DG(a-25:0/a-25:0); CDP-DG(i-13:0/i-15:0); CL(i-13:0/i-15:0/a-25:0/a-25:0); Coenzyme A; Cytidine monophosphate; Cytidine triphosphate; Dihydroxyacetone phosphate; Glycerol 3-phosphate; Hydrogen Ion; Isopentadecanoyl-CoA; Isotridecanoyl-CoA; LPA(i-13:0/0:0); NAD; NADH; PA(i-13:0/i-15:0); PG(i-13:0/i-15:0); PGP(i-13:0/i-15:0); Phosphate; Pyrophosphate; Water

## Summary
Cardiolipin (CL) is an important component of the inner mitochondrial membrane where it constitutes about 20% of the total lipid composition. It is essential for the optimal function of numerous enzymes that are involved in mitochondrial energy metabolism. (Wikipedia) Cardiolipin biosynthesis occurs mainly in the mitochondria, but there also exists an alternative synthesis route for CDP-diacylglycerol that takes place in the endoplasmic reticulum. This second route may supplement this pathway. All membrane-localized enzymes are coloured dark green in the image. First, dihydroxyacetone phosphate (or glycerone phosphate) from glycolysis is used by the cytosolic enzyme glycerol-3-phosphate dehydrogenase [NAD(+)] to synthesize sn-glycerol 3-phosphate. Second, the mitochondrial outer membrane enzyme glycerol-3-phosphate acyltransferase esterifies an acyl-group to the sn-1 position of sn-glycerol 3-phosphate to form 1-acyl-sn-glycerol 3-phosphate (lysophosphatidic acid or LPA). Third, the enzyme 1-acyl-sn-glycerol-3-phosphate acyltransferase converts LPA into phosphatidic acid (PA or 1,2-diacyl-sn-glycerol 3-phosphate) by esterifying an acyl-group to the sn-2 position of the glycerol backbone. PA is then transferred to the inner mitochondrial membrane to continue cardiolipin synthesis. Fourth, magnesium-dependent phosphatidate cytidylyltransferase catalyzes the conversion of PA into CDP-diacylglycerol. Fifth, CDP-diacylglycerol--glycerol-3-phosphate 3-phosphatidyltransferase synthesizes phosphatidylglycerophosphate (PGP). Sixth, phosphatidylglycerophosphatase and protein-tyrosine phosphatase dephosphorylates PGP to form phosphatidylglycerol (PG). Last, cardiolipin synthase catalyzes the synthesis of cardiolipin by transferring a phosphatidyl group from a second CDP-diacylglycerol to PG. It requires a divalent metal cation cofactor. Newly synthesized cardiolipins undergo remodeling, a process carried out by the enzyme tafazzin. A mutated tafazzin gene disrupts this post-synthetic remodeling and causes Barth syndrome (BTHS), an X-linked human disease (PMID: 16973164). BTHS patients seem to lack acyl specificity and consequently, many potential cardiolipin species can exist (PMID: 16226238).

## References
PMID 16678169, PMID 21173190, PMID 22409430, PMID 18238778, PMID 16460752, PMID 24549054, PMID 7772607, PMID 14702039, PMID 17974005